MGYG000315127.gff (ParkinsonLab/ChickenGIT_modeling): glycogen biosynthesis I (from ADP-D-Glucose)
Organism: an organism or community that the file does not name
5 reactions and 2 genes.

reaction | equation | compartment | EC | gene rule | PMID
rxn00704_c0: alpha-D-Glucose 1-phosphate 1,6-phosphomutase | Glucose-1-phosphate <-> D-glucose-6-phosphate | cytosol | 5.4.2.2, 2.7.5.1 | MGYG000315127_3_9971_11347 | -
rxn00778_c0: D-Ribose 1,5-phosphomutase | Ribose 1-phosphate <-> ribose-5-phosphate | cytosol | 5.4.2.7, 2.7.5.6 | MGYG000315127_3_36548_37702 or MGYG000315127_3_9971_11347 | -
rxn02379_c0: alpha-D-Hexose 1-phosphate 1,6-phosphomutase | alpha-D-Hexose 1-phosphate <-> alpha-D-Hexose 6-phosphate | cytosol | 5.4.2.2, 2.7.5.1 | MGYG000315127_3_9971_11347 | -
rxn12204_c0: alpha-D-glucose 1,6-phosphomutase | Glucose-1-phosphate <-> beta-D-Glucose 6-phosphate | cytosol | 5.4.2.2, 2.7.5.1 | MGYG000315127_3_9971_11347 | -
rxn15115_c0: D-Ribose 1,5-phosphomutase | Ribose 1-phosphate <-> alpha-D-Ribose 5-phosphate | cytosol | 5.4.2.7, 2.7.5.6 | MGYG000315127_3_36548_37702 or MGYG000315127_3_9971_11347 | -